Vancomycin resistance - Enterobacter sp. JBIWA008
KEGG pathway env01502
Organism: Enterobacter sp. JBIWA008 (Prokaryotes > Bacteria > Enterobacteria > Enterobacter)
The steps and any description are KEGG's general ones. This genome's genes are matched to them by orthology.
Only part of this genome's gene assignments is listed here.
Class: Human Diseases > Drug resistance: antimicrobial

[Genes]
* murF (KGP24_03790): UDP-N-acetylmuramoyl-tripeptide--D-alanyl-D-alanine ligase [K01929; EC 6.3.2.10]
* murG (KGP24_03810): UDP-N-acetylglucosamine--N-acetylmuramyl-(pentapeptide) pyrophosphoryl-undecaprenol N-acetylglucosamine transferase [K02563; EC 2.4.1.227]
* ddpX (KGP24_12195): zinc D-Ala-D-Ala dipeptidase [K08641; EC 3.4.13.22]
